Fatty acid oxidation in Pantoea agglomerans 299R
Subsystem of AGORA2 Pantoea agglomerans 299R, a genome-scale metabolic model of Pantoea agglomerans 299R, version 2.01. It holds 8 reactions and 7 genes.
Reactions are grouped by the subsystem they have in other AGORA2 strains.

- Acetyl-CoA + Butanoyl-CoA <=> 3-Oxohexanoyl-CoA + CoA in the cytoplasm. acetyl-CoA C-acyltransferase (butanoyl-CoA) (r) (EC 2.3.1.16), encoded by F385_RS17805 or F385_RS05465 or F385_RS05465 or F385_RS17805.
- Acetyl-CoA + Hexanoyl-CoA (n-C6:0CoA) <=> 3-Oxooctanoyl-CoA + CoA in the cytoplasm. acetyl-CoA C-acyltransferase (hexanoyl-CoA) (r) (EC 2.3.1.16), encoded by F385_RS17805 or F385_RS05465.
- Acetyl-CoA + Octanoyl-CoA (n-C8:0CoA) <=> 3-Oxodecanoyl-CoA + CoA in the cytoplasm. acetyl-CoA C-acyltransferase (octanoyl-CoA) (r) (EC 2.3.1.16), encoded by F385_RS17805 or F385_RS05465.
- Acetyl-CoA + Decanoyl-CoA (n-C10:0CoA) <=> 3-Oxododecanoyl-CoA + CoA in the cytoplasm. acetyl-CoA C-acyltransferase (decanoyl-CoA) (r) (EC 2.3.1.16), encoded by F385_RS17805 or F385_RS05465.
- Acetyl-CoA + Dodecanoyl-CoA (n-C12:0CoA) <=> 3-Oxotetradecanoyl-CoA + CoA in the cytoplasm. acetyl-CoA C-acyltransferase (dodecanoyl-CoA) (r) (EC 2.3.1.16), encoded by F385_RS05465 or F385_RS17805.
- Acetyl-CoA + Tetradecanoyl-CoA (n-C14:0CoA) <=> 3-oxopalmitoyl-CoA(4-) + CoA in the cytoplasm. acetyl-CoA C-acyltransferase (tetradecanoyl-CoA) (r) (EC 2.3.1.16), encoded by F385_RS05465 or F385_RS17805.
- acyl carrier protein + Acetyl-CoA <=> Acetyl-ACP + CoA in the cytoplasm. Acetyl Coenzyme A Acp Transacylase (EC 2.3.1.38), encoded by F385_RS04545 and (F385_RS07410 or F385_RS04525).
- acyl carrier protein + Malonyl-CoA <=> CoA + Malonyl-[acyl-carrier protein] in the cytoplasm. Malonyl Coenzyme A-Acp Transacylase (EC 2.3.1.85), encoded by F385_RS04540 or F385_RS14220.